One subsystem of E3M09 (sirno/niche_expansion_data), a genome-scale metabolic model of an organism or community that the file does not name: 182 reactions and 20 genes (part 1 of 2).
The model file names no subsystems; reactions are grouped by the subsystem or pathway that their identifiers have in BiGG, VMH, KEGG or MetaCyc, so a group may be only a fragment of its pathway.

1. Acyl-(acyl carrier protein):phosphate acyltransferase (C12:0)
   Dodecanoyl-ACP (n-C12:0ACP) + H+ + Phosphate -> Acyl carrier protein + Dodecanoly-phosphate (n-C12:0)  (cytosol)
   Genes: SEED_fig_6666666_304732_peg_1182 or (SEED_fig_6666666_304732_peg_1182 and SEED_fig_6666666_304732_peg_1185)

2. Acylphosphatase (C12:0)
   Dodecanoly-phosphate (n-C12:0) + H2O -> Dodecanoate (n-C12:0) + 2 H+ + Phosphate  (cytosol)
   Genes: SEED_fig_6666666_304732_peg_1073 or SEED_fig_6666666_304732_peg_3548

3. 2-acyl-glycerophospho-ethanolamine acyltransferase (n-C12:0)
   2-Acyl-sn-glycero-3-phosphoethanolamine (n-C12:0) + ATP + Dodecanoate (n-C12:0) -> AMP + Phosphatidylethanolamine (didodecanoyl, n-C12:0) + Diphosphate  (cytosol)

4. 2-acyl-glycerophospho-glycerol acyltransferase (n-C12:0)
   2-Acyl-sn-glycero-3-phosphoglycerol (n-C12:0) + ATP + Dodecanoate (n-C12:0) -> AMP + Phosphatidylglycerol (didodecanoyl, n-C12:0) + Diphosphate  (cytosol)

5. Acyl-(acyl carrier protein):phosphate acyltransferase (C14:0)
   H+ + Myristoyl-ACP (n-C14:0ACP) + Phosphate -> Acyl carrier protein + Tetradecanoyl-phosphate (n-C14:0)  (cytosol)
   Genes: SEED_fig_6666666_304732_peg_1182 or (SEED_fig_6666666_304732_peg_1182 and SEED_fig_6666666_304732_peg_1185)

6. Acylphosphatase (C14:0)
   H2O + Tetradecanoyl-phosphate (n-C14:0) -> 2 H+ + Phosphate + Tetradecanoate (n-C14:0)  (cytosol)
   Genes: SEED_fig_6666666_304732_peg_1073 or SEED_fig_6666666_304732_peg_3548

7. 2-acyl-glycerophospho-ethanolamine acyltransferase (n-C14:0)
   2-Acyl-sn-glycero-3-phosphoethanolamine (n-C14:0) + ATP + Tetradecanoate (n-C14:0) -> AMP + Phosphatidylethanolamine (ditetradecanoyl, n-C14:0) + Diphosphate  (cytosol)

8. 2-acyl-glycerophospho-glycerol acyltransferase (n-C14:0)
   2-Acyl-sn-glycero-3-phosphoglycerol (n-C14:0) + ATP + Tetradecanoate (n-C14:0) -> AMP + Phosphatidylglycerol (ditetradecanoyl, n-C14:0) + Diphosphate  (cytosol)

9. Acyl-(acyl carrier protein):phosphate acyltransferase (C14:1)
   H+ + Phosphate + Cis-tetradec-7-enoyl-[acyl-carrier protein] (n-C14:1) -> Acyl carrier protein + Tetradecanoyl-phosphate (n-C14:1)  (cytosol)
   Genes: SEED_fig_6666666_304732_peg_1182 or (SEED_fig_6666666_304732_peg_1182 and SEED_fig_6666666_304732_peg_1185)

10. Acylphosphatase (C14:1)
   H2O + Tetradecanoyl-phosphate (n-C14:1) -> 2 H+ + Phosphate + Tetradecenoate (n-C14:1)  (cytosol)
   Genes: SEED_fig_6666666_304732_peg_1073 or SEED_fig_6666666_304732_peg_3548

11. 2-acyl-glycerophospho-ethanolamine acyltransferase (n-C14:1)
   2-Acyl-sn-glycero-3-phosphoethanolamine (n-C14:1) + ATP + Tetradecenoate (n-C14:1) -> AMP + Phosphatidylethanolamine (ditetradec-7-enoyl, n-C14:1) + Diphosphate  (cytosol)

12. 2-acyl-glycerophospho-glycerol acyltransferase (n-C14:1)
   2-Acyl-sn-glycero-3-phosphoglycerol (n-C14:1) + ATP + Tetradecenoate (n-C14:1) -> AMP + Phosphatidylglycerol (ditetradec-7-enoyl, n-C14:1) + Diphosphate  (cytosol)

13. Acyl-(acyl carrier protein):phosphate acyltransferase (C16:0)
   H+ + Palmitoyl-ACP (n-C16:0ACP) + Phosphate -> Acyl carrier protein + Hexadecanoyl-phosphate (n-C16:0)  (cytosol)
   Genes: SEED_fig_6666666_304732_peg_1182 or (SEED_fig_6666666_304732_peg_1182 and SEED_fig_6666666_304732_peg_1185)

14. Acylphosphatase (C16:0)
   H2O + Hexadecanoyl-phosphate (n-C16:0) -> 2 H+ + Hexadecanoate (n-C16:0) + Phosphate  (cytosol)
   Genes: SEED_fig_6666666_304732_peg_1073 or SEED_fig_6666666_304732_peg_3548

15. 2-acyl-glycerophospho-ethanolamine acyltransferase (n-C16:0), EC 2.3.1.40
   2-Acyl-sn-glycero-3-phosphoethanolamine (n-C16:0) + ATP + Hexadecanoate (n-C16:0) -> AMP + Phosphatidylethanolamine (dihexadecanoyl, n-C16:0) + Diphosphate  (cytosol)

16. 2-acyl-glycerophospho-glycerol acyltransferase (n-C16:0)
   2-Acyl-sn-glycero-3-phosphoglycerol (n-C16:0) + ATP + Hexadecanoate (n-C16:0) -> AMP + Phosphatidylglycerol (dihexadecanoyl, n-C16:0) + Diphosphate  (cytosol)

17. Acyl-(acyl carrier protein):phosphate acyltransferase (C16:1)
   H+ + Cis-hexadec-9-enoyl-[acyl-carrier protein] (n-C16:1) + Phosphate -> Acyl carrier protein + Hexadecanoyl-phosphate (n-C16:1)  (cytosol)
   Genes: SEED_fig_6666666_304732_peg_1182 or (SEED_fig_6666666_304732_peg_1182 and SEED_fig_6666666_304732_peg_1185)

18. Acylphosphatase (C16:1)
   H2O + Hexadecanoyl-phosphate (n-C16:1) -> 2 H+ + Hexadecenoate (n-C16:1) + Phosphate  (cytosol)
   Genes: SEED_fig_6666666_304732_peg_1073 or SEED_fig_6666666_304732_peg_3548

19. 2-acyl-glycerophospho-ethanolamine acyltransferase (n-C16:1)
   2-Acyl-sn-glycero-3-phosphoethanolamine (n-C16:1) + ATP + Hexadecenoate (n-C16:1) -> AMP + Phosphatidylethanolamine (dihexadec-9enoyl, n-C16:1) + Diphosphate  (cytosol)

20. 2-acyl-glycerophospho-glycerol acyltransferase (n-C16:1)
   2-Acyl-sn-glycero-3-phosphoglycerol (n-C16:1) + ATP + Hexadecenoate (n-C16:1) -> AMP + Phosphatidylglycerol (dihexadec-9-enoyl, n-C16:1) + Diphosphate  (cytosol)

21. Acyl-(acyl carrier protein):phosphate acyltransferase (C18:0)
   H+ + Octadecanoyl-ACP (n-C18:0ACP) + Phosphate -> Acyl carrier protein + Octadecanoyl-phosphate (n-C18:0)  (cytosol)
   Genes: SEED_fig_6666666_304732_peg_1182 or (SEED_fig_6666666_304732_peg_1182 and SEED_fig_6666666_304732_peg_1185)

22. Acylphosphatase (C18:0)
   H2O + Octadecanoyl-phosphate (n-C18:0) -> 2 H+ + Octadecanoate (n-C18:0) + Phosphate  (cytosol)
   Genes: SEED_fig_6666666_304732_peg_1073 or SEED_fig_6666666_304732_peg_3548

23. 2-acyl-glycerophospho-ethanolamine acyltransferase (n-C18:0), EC 2.3.1.40
   2-Acyl-sn-glycero-3-phosphoethanolamine (n-C18:0) + ATP + Octadecanoate (n-C18:0) -> AMP + Phosphatidylethanolamine (dioctadecanoyl, n-C18:0) + Diphosphate  (cytosol)

24. 2-acyl-glycerophospho-glycerol acyltransferase (n-C18:0)
   2-Acyl-sn-glycero-3-phosphoglycerol (n-C18:0) + ATP + Octadecanoate (n-C18:0) -> AMP + Phosphatidylglycerol (dioctadecanoyl, n-C18:0) + Diphosphate  (cytosol)

25. Acyl-(acyl carrier protein):phosphate acyltransferase (C18:1)
   H+ + Cis-octadec-11-enoyl-[acyl-carrier protein] (n-C18:1) + Phosphate -> Acyl carrier protein + Octadecanoyl-phosphate (n-C18:1)  (cytosol)
   Genes: SEED_fig_6666666_304732_peg_1182 or (SEED_fig_6666666_304732_peg_1182 and SEED_fig_6666666_304732_peg_1185)

26. Acylphosphatase (C18:1)
   H2O + Octadecanoyl-phosphate (n-C18:1) -> 2 H+ + Octadecenoate (n-C18:1) + Phosphate  (cytosol)
   Genes: SEED_fig_6666666_304732_peg_1073 or SEED_fig_6666666_304732_peg_3548

27. 2-acyl-glycerophospho-ethanolamine acyltransferase (n-C18:1)
   2-Acyl-sn-glycero-3-phosphoethanolamine (n-C18:1) + ATP + Octadecenoate (n-C18:1) -> AMP + Phosphatidylethanolamine (dioctadec-11-enoyl, n-C18:1) + Diphosphate  (cytosol)

28. 2-acyl-glycerophospho-glycerol acyltransferase (n-C18:1)
   2-Acyl-sn-glycero-3-phosphoglycerol (n-C18:1) + ATP + Octadecenoate (n-C18:1) -> AMP + Phosphatidylglycerol (dioctadec-11-enoyl, n-C18:1) + Diphosphate  (cytosol)

29. Diacylglycerol kinase (n-C16:0), EC 2.7.1.107
   1,2-Diacyl-sn-glycerol (dihexadecanoyl, n-C16:0) + ATP -> ADP + H+ + 1,2-dihexadecanoyl-sn-glycerol 3-phosphate  (cytosol)
   Genes: SEED_fig_6666666_304732_peg_3935 or SEED_fig_6666666_304732_peg_622

30. CDP-diacylglycerol synthetase (n-C16:0), EC 2.7.7.41
   CTP + H+ + 1,2-dihexadecanoyl-sn-glycerol 3-phosphate -> CDP-1,2-dihexadecanoylglycerol + Diphosphate  (cytosol)
   Genes: SEED_fig_6666666_304732_peg_1113

31. CDPPT160
   CDP-1,2-dihexadecanoylglycerol + Myo-Inositol -> CMP + H+ + Phosphatidyl 1D myo inositol  (cytosol)

32. Phosphatidylglycerol synthase (n-C16:0), EC 2.7.8.5
   CDP-1,2-dihexadecanoylglycerol + Glycerol 3-phosphate -> CMP + H+ + Phosphatidylglycerophosphate (dihexadecanoyl, n-C16:0)  (cytosol)
   Genes: SEED_fig_6666666_304732_peg_2560

33. Phosphatidylglycerol phosphate phosphatase (n-C16:0), EC 3.1.3.27
   H2O + Phosphatidylglycerophosphate (dihexadecanoyl, n-C16:0) -> Phosphatidylglycerol (dihexadecanoyl, n-C16:0) + Phosphate  (cytosol)
   Genes: SEED_fig_6666666_304732_peg_3308

34. Phosphatidylserine syntase (n-C16:0), EC 2.7.8.8
   CDP-1,2-dihexadecanoylglycerol + L-Serine -> CMP + H+ + Phosphatidylserine (dihexadecanoyl, n-C16:0)  (cytosol)
   Genes: SEED_fig_6666666_304732_peg_2762

35. Phosphatidylserine decarboxylase (n-C16:0), EC 4.1.1.65
   H+ + Phosphatidylserine (dihexadecanoyl, n-C16:0) -> CO2 + Phosphatidylethanolamine (dihexadecanoyl, n-C16:0)  (cytosol)
   Genes: SEED_fig_6666666_304732_peg_784

36. Diacylglycerol kinase (n-C16:1)
   1,2-Diacyl-sn-glycerol (dihexadec-9-enoyl, n-C16:1) + ATP -> ADP + H+ + 1,2-dihexadec-9-enoyl-sn-glycerol 3-phosphate  (cytosol)
   Genes: SEED_fig_6666666_304732_peg_3935 or SEED_fig_6666666_304732_peg_622

37. CDP-diacylglycerol synthetase (n-C16:1), EC 2.7.7.41
   CTP + H+ + 1,2-dihexadec-9-enoyl-sn-glycerol 3-phosphate -> CDP-1,2-dihexadec-9-enoylglycerol + Diphosphate  (cytosol)
   Genes: SEED_fig_6666666_304732_peg_1113

38. Phosphatidylglycerol synthase (n-C16:1), EC 2.7.8.5
   CDP-1,2-dihexadec-9-enoylglycerol + Glycerol 3-phosphate -> CMP + H+ + Phosphatidylglycerophosphate (dihexadec-9-enoyl, n-C16:1)  (cytosol)
   Genes: SEED_fig_6666666_304732_peg_2560

39. Phosphatidylglycerol phosphate phosphatase (n-C16:1), EC 3.1.3.27
   H2O + Phosphatidylglycerophosphate (dihexadec-9-enoyl, n-C16:1) -> Phosphatidylglycerol (dihexadec-9-enoyl, n-C16:1) + Phosphate  (cytosol)
   Genes: SEED_fig_6666666_304732_peg_3308

40. Phosphatidylserine syntase (n-C16:1), EC 2.7.8.8
   CDP-1,2-dihexadec-9-enoylglycerol + L-Serine -> CMP + H+ + Phosphatidylserine (dihexadec-9-enoyl, n-C16:1)  (cytosol)
   Genes: SEED_fig_6666666_304732_peg_2762

41. Phosphatidylserine decarboxylase (n-C16:1), EC 4.1.1.65
   H+ + Phosphatidylserine (dihexadec-9-enoyl, n-C16:1) -> CO2 + Phosphatidylethanolamine (dihexadec-9enoyl, n-C16:1)  (cytosol)
   Genes: SEED_fig_6666666_304732_peg_784

42. Glycerophosphodiester phosphodiesterase (Glycerophosphoethanolamine), EC 3.1.4.46
   Sn-Glycero-3-phosphoethanolamine + H2O -> Ethanolamine + Glycerol 3-phosphate + H+  (cytosol)
   Genes: SEED_fig_6666666_304732_peg_3846

43. Glycerol-3-phosphate acyltransferase (C12:0), EC 2.3.1.15
   Dodecanoyl-ACP (n-C12:0ACP) + Glycerol 3-phosphate -> 1-dodecanoyl-sn-glycerol 3-phosphate + Acyl carrier protein  (cytosol)
   Genes: SEED_fig_6666666_304732_peg_1185

44. 1-tetradecanoyl-sn-glycerol 3-phosphate O-acyltransferase (n-C12:0), EC 2.3.1.51
   1-dodecanoyl-sn-glycerol 3-phosphate + Dodecanoyl-ACP (n-C12:0ACP) -> Acyl carrier protein + 1,2-didodecanoyl-sn-glycerol 3-phosphate  (cytosol)
   Genes: SEED_fig_6666666_304732_peg_534

45. CDP-diacylglycerol synthetase (n-C12:0), EC 2.7.7.41
   CTP + H+ + 1,2-didodecanoyl-sn-glycerol 3-phosphate -> CDP-1,2-didodecanoylglycerol + Diphosphate  (cytosol)
   Genes: SEED_fig_6666666_304732_peg_1113

46. Phosphatidylglycerol synthase (n-C12:0), EC 2.7.8.5
   CDP-1,2-didodecanoylglycerol + Glycerol 3-phosphate -> CMP + H+ + Phosphatidylglycerophosphate (didodecanoyl, n-C12:0)  (cytosol)
   Genes: SEED_fig_6666666_304732_peg_2560

47. Phosphatidylglycerol phosphate phosphatase (n-C14:0), EC 3.1.3.27
   H2O + Phosphatidylglycerophosphate (didodecanoyl, n-C12:0) -> Phosphatidylglycerol (didodecanoyl, n-C12:0) + Phosphate  (cytosol)
   Genes: SEED_fig_6666666_304732_peg_3308

48. Phosphatidylserine syntase (n-C12:0), EC 2.7.8.8
   CDP-1,2-didodecanoylglycerol + L-Serine -> CMP + H+ + Phosphatidylserine (didodecanoyl, n-C12:0)  (cytosol)
   Genes: SEED_fig_6666666_304732_peg_2762

49. Phosphatidylserine decarboxylase (n-C12:0), EC 4.1.1.65
   H+ + Phosphatidylserine (didodecanoyl, n-C12:0) -> CO2 + Phosphatidylethanolamine (didodecanoyl, n-C12:0)  (cytosol)
   Genes: SEED_fig_6666666_304732_peg_784

50. Phosphatidate phosphatase (n-C12:0)
   H2O + 1,2-didodecanoyl-sn-glycerol 3-phosphate -> 1,2-Diacyl-sn-glycerol (didodecanoyl, n-C12:0) + Phosphate  (cytosol)

51. Diacylglycerol kinase (n-C12:0)
   1,2-Diacyl-sn-glycerol (didodecanoyl, n-C12:0) + ATP -> ADP + H+ + 1,2-didodecanoyl-sn-glycerol 3-phosphate  (cytosol)
   Genes: SEED_fig_6666666_304732_peg_3935 or SEED_fig_6666666_304732_peg_622

52. Glycerol-3-phosphate acyltransferase (C14:0), EC 2.3.1.15
   Glycerol 3-phosphate + Myristoyl-ACP (n-C14:0ACP) -> 1-tetradecanoyl-sn-glycerol 3-phosphate + Acyl carrier protein  (cytosol)
   Genes: SEED_fig_6666666_304732_peg_1185

53. 1-tetradecanoyl-sn-glycerol 3-phosphate O-acyltransferase (n-C14:0), EC 2.3.1.51
   1-tetradecanoyl-sn-glycerol 3-phosphate + Myristoyl-ACP (n-C14:0ACP) -> Acyl carrier protein + 1,2-ditetradecanoyl-sn-glycerol 3-phosphate  (cytosol)
   Genes: SEED_fig_6666666_304732_peg_534

54. CDP-diacylglycerol synthetase (n-C14:0), EC 2.7.7.41
   CTP + H+ + 1,2-ditetradecanoyl-sn-glycerol 3-phosphate -> CDP-1,2-ditetradecanoylglycerol + Diphosphate  (cytosol)

55. Phosphatidylglycerol synthase (n-C14:0)
   CDP-1,2-ditetradecanoylglycerol + Glycerol 3-phosphate -> CMP + H+ + Phosphatidylglycerophosphate (ditetradecanoyl, n-C14:0)  (cytosol)
   Genes: SEED_fig_6666666_304732_peg_2560

56. Phosphatidylglycerol phosphate phosphatase (n-C14:0)
   H2O + Phosphatidylglycerophosphate (ditetradecanoyl, n-C14:0) -> Phosphatidylglycerol (ditetradecanoyl, n-C14:0) + Phosphate  (cytosol)
   Genes: SEED_fig_6666666_304732_peg_3308

57. Phosphatidylserine syntase (n-C14:0)
   CDP-1,2-ditetradecanoylglycerol + L-Serine -> CMP + H+ + Phosphatidylserine (ditetradecanoyl, n-C14:0)  (cytosol)

58. Phosphatidylserine decarboxylase (n-C14:0)
   H+ + Phosphatidylserine (ditetradecanoyl, n-C14:0) -> CO2 + Phosphatidylethanolamine (ditetradecanoyl, n-C14:0)  (cytosol)

59. Phosphatidate phosphatase (n-C14:0)
   H2O + 1,2-ditetradecanoyl-sn-glycerol 3-phosphate -> 1,2-Diacyl-sn-glycerol (ditetradecanoyl, n-C14:0) + Phosphate  (cytosol)

60. Diacylglycerol kinase (n-C14:0)
   1,2-Diacyl-sn-glycerol (ditetradecanoyl, n-C14:0) + ATP -> ADP + H+ + 1,2-ditetradecanoyl-sn-glycerol 3-phosphate  (cytosol)
   Genes: SEED_fig_6666666_304732_peg_3935 or SEED_fig_6666666_304732_peg_622

61. Glycerol-3-phosphate acyltransferase (C14:1), EC 2.3.1.15
   Glycerol 3-phosphate + Cis-tetradec-7-enoyl-[acyl-carrier protein] (n-C14:1) -> 1-tetradec-7-enoyl-sn-glycerol 3-phosphate + Acyl carrier protein  (cytosol)
   Genes: SEED_fig_6666666_304732_peg_1185

62. 1-tetradec-7-enoyl-sn-glycerol 3-phosphate O-acyltransferase (n-C14:1), EC 2.3.1.51
   1-tetradec-7-enoyl-sn-glycerol 3-phosphate + Cis-tetradec-7-enoyl-[acyl-carrier protein] (n-C14:1) -> Acyl carrier protein + 1,2-ditetradec-7-enoyl-sn-glycerol 3-phosphate  (cytosol)
   Genes: SEED_fig_6666666_304732_peg_534

63. CDP-diacylglycerol synthetase (n-C14:1), EC 2.7.7.41
   CTP + H+ + 1,2-ditetradec-7-enoyl-sn-glycerol 3-phosphate -> CDP-1,2-ditetradec-7-enoylglycerol + Diphosphate  (cytosol)

64. Phosphatidylglycerol synthase (n-C14:1)
   CDP-1,2-ditetradec-7-enoylglycerol + Glycerol 3-phosphate -> CMP + H+ + Phosphatidylglycerophosphate (ditetradec-7-enoyl, n-C14:1)  (cytosol)
   Genes: SEED_fig_6666666_304732_peg_2560

65. Phosphatidylglycerol phosphate phosphatase (n-C14:1)
   H2O + Phosphatidylglycerophosphate (ditetradec-7-enoyl, n-C14:1) -> Phosphatidylglycerol (ditetradec-7-enoyl, n-C14:1) + Phosphate  (cytosol)
   Genes: SEED_fig_6666666_304732_peg_3308

66. Phosphatidylserine syntase (n-C14:1)
   CDP-1,2-ditetradec-7-enoylglycerol + L-Serine -> CMP + H+ + Phosphatidylserine (ditetradec-7-enoyl, n-C14:1)  (cytosol)

67. Phosphatidylserine decarboxylase (n-C14:1)
   H+ + Phosphatidylserine (ditetradec-7-enoyl, n-C14:1) -> CO2 + Phosphatidylethanolamine (ditetradec-7-enoyl, n-C14:1)  (cytosol)

68. Phosphatidate phosphatase (n-C14:1)
   H2O + 1,2-ditetradec-7-enoyl-sn-glycerol 3-phosphate -> 1,2-Diacyl-sn-glycerol (ditetradec-7-enoyl, n-C14:1) + Phosphate  (cytosol)

69. Diacylglycerol kinase (n-C14:1)
   1,2-Diacyl-sn-glycerol (ditetradec-7-enoyl, n-C14:1) + ATP -> ADP + H+ + 1,2-ditetradec-7-enoyl-sn-glycerol 3-phosphate  (cytosol)
   Genes: SEED_fig_6666666_304732_peg_3935 or SEED_fig_6666666_304732_peg_622

70. Glycerol-3-phosphate acyltransferase (C16:0), EC 2.3.1.15
   Glycerol 3-phosphate + Palmitoyl-ACP (n-C16:0ACP) -> 1-hexadecanoyl-sn-glycerol 3-phosphate + Acyl carrier protein  (cytosol)
   Genes: SEED_fig_6666666_304732_peg_1185 or SEED_fig_6666666_304732_peg_3349

71. 1-hexadecanoyl-sn-glycerol 3-phosphate O-acyltransferase (n-C16:0), EC 2.3.1.51
   1-hexadecanoyl-sn-glycerol 3-phosphate + Palmitoyl-ACP (n-C16:0ACP) -> Acyl carrier protein + 1,2-dihexadecanoyl-sn-glycerol 3-phosphate  (cytosol)
   Genes: SEED_fig_6666666_304732_peg_2629 or SEED_fig_6666666_304732_peg_3448 or SEED_fig_6666666_304732_peg_534

72. Glycerol-3-phosphate acyltransferase (C16:1), EC 2.3.1.15
   Glycerol 3-phosphate + Cis-hexadec-9-enoyl-[acyl-carrier protein] (n-C16:1) -> 1-hexadec-9-enoyl-sn-glycerol 3-phosphate + Acyl carrier protein  (cytosol)
   Genes: SEED_fig_6666666_304732_peg_1185 or SEED_fig_6666666_304732_peg_3349

73. 1-hexadec-7-enoyl-sn-glycerol 3-phosphate O-acyltransferase (n-C16:1), EC 2.3.1.51
   1-hexadec-9-enoyl-sn-glycerol 3-phosphate + Cis-hexadec-9-enoyl-[acyl-carrier protein] (n-C16:1) -> Acyl carrier protein + 1,2-dihexadec-9-enoyl-sn-glycerol 3-phosphate  (cytosol)
   Genes: SEED_fig_6666666_304732_peg_534

74. Glycerol-3-phosphate acyltransferase (C18:0), EC 2.3.1.15
   Glycerol 3-phosphate + Octadecanoyl-ACP (n-C18:0ACP) -> 1-octadecanoyl-sn-glycerol 3-phosphate + Acyl carrier protein  (cytosol)
   Genes: SEED_fig_6666666_304732_peg_1185 or SEED_fig_6666666_304732_peg_3349

75. 1-octadecanoyl-sn-glycerol 3-phosphate O-acyltransferase (n-C18:0), EC 2.3.1.51
   1-octadecanoyl-sn-glycerol 3-phosphate + Octadecanoyl-ACP (n-C18:0ACP) -> Acyl carrier protein + 1,2-dioctadecanoyl-sn-glycerol 3-phosphate  (cytosol)
   Genes: SEED_fig_6666666_304732_peg_534

76. CDP-diacylglycerol synthetase (n-C18:0), EC 2.7.7.41
   CTP + H+ + 1,2-dioctadecanoyl-sn-glycerol 3-phosphate -> CDP-1,2-dioctadecanoylglycerol + Diphosphate  (cytosol)
   Genes: SEED_fig_6666666_304732_peg_1113

77. Phosphatidylglycerol synthase (n-C18:0), EC 2.7.8.5
   CDP-1,2-dioctadecanoylglycerol + Glycerol 3-phosphate -> CMP + H+ + Phosphatidylglycerophosphate (dioctadecanoyl, n-C18:0)  (cytosol)
   Genes: SEED_fig_6666666_304732_peg_2560

78. Phosphatidylglycerol phosphate phosphatase (n-C18:0), EC 3.1.3.27
   H2O + Phosphatidylglycerophosphate (dioctadecanoyl, n-C18:0) -> Phosphatidylglycerol (dioctadecanoyl, n-C18:0) + Phosphate  (cytosol)
   Genes: SEED_fig_6666666_304732_peg_3308

79. Phosphatidylserine syntase (n-C18:0), EC 2.7.8.8
   CDP-1,2-dioctadecanoylglycerol + L-Serine -> CMP + H+ + Phosphatidylserine (dioctadecanoyl, n-C18:0)  (cytosol)
   Genes: SEED_fig_6666666_304732_peg_2762

80. Phosphatidylserine decarboxylase (n-C18:0), EC 4.1.1.65
   H+ + Phosphatidylserine (dioctadecanoyl, n-C18:0) -> CO2 + Phosphatidylethanolamine (dioctadecanoyl, n-C18:0)  (cytosol)
   Genes: SEED_fig_6666666_304732_peg_784

81. Phosphatidate phosphatase (n-C18:0)
   H2O + 1,2-dioctadecanoyl-sn-glycerol 3-phosphate -> 1,2-Diacyl-sn-glycerol (dioctadecanoyl, n-C18:0) + Phosphate  (cytosol)

82. Diacylglycerol kinase (n-C18:0)
   1,2-Diacyl-sn-glycerol (dioctadecanoyl, n-C18:0) + ATP -> ADP + H+ + 1,2-dioctadecanoyl-sn-glycerol 3-phosphate  (cytosol)
   Genes: SEED_fig_6666666_304732_peg_3935 or SEED_fig_6666666_304732_peg_622

83. Glycerol-3-phosphate acyltransferase (C18:1), EC 2.3.1.15
   Glycerol 3-phosphate + Cis-octadec-11-enoyl-[acyl-carrier protein] (n-C18:1) -> 1-octadec-11-enoyl-sn-glycerol 3-phosphate + Acyl carrier protein  (cytosol)
   Genes: SEED_fig_6666666_304732_peg_1185 or SEED_fig_6666666_304732_peg_3349

84. 1-octadec-7-enoyl-sn-glycerol 3-phosphate O-acyltransferase (n-C18:1), EC 2.3.1.51
   1-octadec-11-enoyl-sn-glycerol 3-phosphate + Cis-octadec-11-enoyl-[acyl-carrier protein] (n-C18:1) -> Acyl carrier protein + 1,2-dioctadec-11-enoyl-sn-glycerol 3-phosphate  (cytosol)
   Genes: SEED_fig_6666666_304732_peg_534

85. CDP-diacylglycerol synthetase (n-C18:1), EC 2.7.7.41
   CTP + H+ + 1,2-dioctadec-11-enoyl-sn-glycerol 3-phosphate -> CDP-1,2-dioctadec-11-enoylglycerol + Diphosphate  (cytosol)
   Genes: SEED_fig_6666666_304732_peg_1113

86. Phosphatidylglycerol synthase (n-C18:1), EC 2.7.8.5
   CDP-1,2-dioctadec-11-enoylglycerol + Glycerol 3-phosphate -> CMP + H+ + Phosphatidylglycerophosphate (dioctadec-11-enoyl, n-C18:1)  (cytosol)
   Genes: SEED_fig_6666666_304732_peg_2560

87. Phosphatidylglycerol phosphate phosphatase (n-C18:1), EC 3.1.3.27
   H2O + Phosphatidylglycerophosphate (dioctadec-11-enoyl, n-C18:1) -> Phosphatidylglycerol (dioctadec-11-enoyl, n-C18:1) + Phosphate  (cytosol)
   Genes: SEED_fig_6666666_304732_peg_3308

88. Phosphatidylserine syntase (n-C18:1), EC 2.7.8.8
   CDP-1,2-dioctadec-11-enoylglycerol + L-Serine -> CMP + H+ + Phosphatidylserine (dioctadec-11-enoyl, n-C18:1)  (cytosol)
   Genes: SEED_fig_6666666_304732_peg_2762

89. Phosphatidylserine decarboxylase (n-C18:1), EC 4.1.1.65
   H+ + Phosphatidylserine (dioctadec-11-enoyl, n-C18:1) -> CO2 + Phosphatidylethanolamine (dioctadec-11-enoyl, n-C18:1)  (cytosol)
   Genes: SEED_fig_6666666_304732_peg_784

90. Phosphatidate phosphatase (n-C18:1)
   H2O + 1,2-dioctadec-11-enoyl-sn-glycerol 3-phosphate -> 1,2-Diacyl-sn-glycerol (dioctadec-11-enoyl, n-C18:1) + Phosphate  (cytosol)

91. Diacylglycerol kinase (n-C18:1)
   1,2-Diacyl-sn-glycerol (dioctadec-11-enoyl, n-C18:1) + ATP -> ADP + H+ + 1,2-dioctadec-11-enoyl-sn-glycerol 3-phosphate  (cytosol)
   Genes: SEED_fig_6666666_304732_peg_3935 or SEED_fig_6666666_304732_peg_622

92. Lysophospholipase L2 (2-acylglycerophosphotidate, n-C12:0), EC 3.1.1.5
   2-dodecanoyl-sn-glycerol 3-phosphate + H2O -> Dodecanoate (n-C12:0) + Glycerol 3-phosphate + 2 H+  (cytosol)

93. Lysophospholipase L2 (2-acylglycerophosphotidate, n-C14:0), EC 3.1.1.5
   2-tetradecanoyl-sn-glycerol 3-phosphate + H2O -> Glycerol 3-phosphate + 2 H+ + Tetradecanoate (n-C14:0)  (cytosol)

94. Lysophospholipase L2 (2-acylglycerophosphotidate, n-C14:1), EC 3.1.1.5
   2-tetradec-7-enoyl-sn-glycerol 3-phosphate + H2O -> Glycerol 3-phosphate + 2 H+ + Tetradecenoate (n-C14:1)  (cytosol)

95. Lysophospholipase L2 (2-acylglycerophosphotidate, n-C16:0), EC 3.1.1.5
   2-hexadecanoyl-sn-glycerol 3-phosphate + H2O -> Glycerol 3-phosphate + 2 H+ + Hexadecanoate (n-C16:0)  (cytosol)

Subsystem: Glycerophospholipid metabolism